Cardiolipin Biosynthesis CL(22:6(4Z,7Z,10Z,13Z,16Z,19Z)/14:0/18:0/18:4(6Z,9Z,12Z,15Z)) (SMP0229985)

Organism: Homo sapiens
Category: Metabolite Pathway / Metabolic

Description:
Cardiolipin (CL) is an important component of the inner mitochondrial membrane where it constitutes about 20% of the total lipid composition. It is essential for the optimal function of numerous enzymes that are involved in mitochondrial energy metabolism (Wikipedia). Cardiolipin biosynthesis occurs mainly in the mitochondria, but there also exists an alternative synthesis route for CDP-diacylglycerol that takes place in the endoplasmic reticulum. This second route may supplement this pathway. All membrane-localized enzymes are coloured dark green in the image. First, dihydroxyacetone phosphate (or glycerone phosphate) from glycolysis is used by the cytosolic enzyme glycerol-3-phosphate dehydrogenase [NAD(+)] to synthesize sn-glycerol 3-phosphate. Second, the mitochondrial outer membrane enzyme glycerol-3-phosphate acyltransferase esterifies an acyl-group to the sn-1 position of sn-glycerol 3-phosphate to form 1-acyl-sn-glycerol 3-phosphate (lysophosphatidic acid or LPA). Third, the enzyme 1-acyl-sn-glycerol-3-phosphate acyltransferase converts LPA into phosphatidic acid (PA or 1,2-diacyl-sn-glycerol 3-phosphate) by esterifying an acyl-group to the sn-2 position of the glycerol backbone. PA is then transferred to the inner mitochondrial membrane to continue cardiolipin synthesis. Fourth, magnesium-dependent phosphatidate cytidylyltransferase catalyzes the conversion of PA into CDP-diacylglycerol. Fifth, CDP-diacylglycerol--glycerol-3-phosphate 3-phosphatidyltransferase synthesizes phosphatidylglycerophosphate (PGP). Sixth, phosphatidylglycerophosphatase and protein-tyrosine phosphatase dephosphorylates PGP to form phosphatidylglycerol (PG). Last, cardiolipin synthase catalyzes the synthesis of cardiolipin by transferring a phosphatidyl group from a second CDP-diacylglycerol to PG. It requires a divalent metal cation cofactor.

Reactions among these elements:
1. Dihydroxyacetone phosphate + NADH => Glycerol 3-phosphate + NAD; catalysed by Glycerol-3-phosphate dehydrogenase [NAD(+)], cytoplasmic (GPD1)
2. Docosahexaenoyl-CoA + Glycerol 3-phosphate => Coenzyme A + LysoPA(22:6(4Z,7Z,10Z,13Z,16Z,19Z)/0:0); catalysed by Glycerol-3-phosphate acyltransferase (GPAM)

Proteins:
Glycerol-3-phosphate dehydrogenase [NAD(+)], cytoplasmic (GPD1, P21695); 1-Acyl-sn-glycerol-3-phosphate acyltransferase epsilon (AGPAT5, Q9NUQ2); Phosphatidate cytidylyltransferase 2 (CDS2, O95674); CDP-diacylglycerol--glycerol-3-phosphate 3-phosphatidyltransferase, mitochondrial (PGS1, Q32NB8); Phosphatidylglycerophosphatase and protein-tyrosine phosphatase 1 (PTPMT1, Q8WUK0); Cardiolipin synthase (CRLS1, Q9UJA2); Glycerol-3-phosphate acyltransferase

Genes in the diagram:
GPAM

Metabolites:
Coenzyme A; Cytidine monophosphate; Cytidine triphosphate; Dihydroxyacetone phosphate; Docosahexaenoyl-CoA; Glycerol 3-phosphate; Hydrogen Ion; LysoPA(22:6(4Z,7Z,10Z,13Z,16Z,19Z)/0:0); NAD; NADH; PA(22:6(4Z,7Z,10Z,13Z,16Z,19Z)/14:0); PG(16:0/16:0); Phosphate; Pyrophosphate; Tetradecanoyl-CoA ; Water

References:
PMID 16678169, PMID 21173190, PMID 22409430, PMID 16460752, PMID 24549054, PMID 7772607, PMID 14702039, PMID 17974005